AGORA2 Klebsiella pneumoniae 1191100241: Butanoate metabolism
Organism: Klebsiella pneumoniae 1191100241
14 reactions and 20 genes.
Reactions are grouped by the subsystem they have in other AGORA2 strains.

reaction | equation | compartment | EC | gene rule | PMID
ACACCTr: Acetyl-CoA:acetoacetyl-CoA transferase, reversible | Acetoacetyl-CoA + Acetate <-> Acetoacetate + Acetyl-CoA | cytoplasm | 2.8.3.8 | ISC_RS0126520 and ISC_RS0126520 | -
BDH: (R)-3-Hydroxybutanoate:NAD+ oxidoreductase | (R)-3-hydroxybutyrate + NAD+ <-> Acetoacetate + H+ + NADH | cytoplasm | 1.1.1.30 | ISC_RS0106640 or ISC_RS0128690 or WP_002908202.1 | -
ACTNDH: acetoin dehydrogenase complex | (R)-Acetoin + CoA + NAD+ <-> Acetaldehyde + Acetyl-CoA + H+ + NADH | cytoplasm | 2.3.1.190 | unknown gene and ISC_RS0115565 and ISC_RS0115560 and ISC_RS0115555 | -
BUTCTr: Acetyl-CoA:butyrate-CoA transferase, reversible | Acetate + Butanoyl-CoA <-> Acetyl-CoA + Butyrate | cytoplasm | 2.8.3.8 | ISC_RS0126520 and ISC_RS0126520 | -
ACLDC: acetolactate decarboxylase | (S)-2-Acetolactate + H+ -> (R)-Acetoin + CO2 | cytoplasm | 4.1.1.5 | ISC_RS0106650 | -
BTDD_RR: R R butanediol dehydrogenase | R R 2 3 Butanediol + NAD+ <-> (R)-Acetoin + H+ + NADH | cytoplasm | 1.1.1.4 | ISC_RS0106660 | -
ACOAD1f: acyl-CoA dehydrogenase (butanoyl-CoA) | Butanoyl-CoA + FAD <-> crotonoyl-CoA(4-) + FADH2 | cytoplasm | 1.3.3.6, 1.3.8.1, 1.3.8.7 | WP_019725361.1 | -
GLUTACCOACL: Glutaconyl-1-CoA carboxy-lyase | Glutaconoyl-CoA <-> crotonoyl-CoA(4-) + CO2 | cytoplasm | - | WP_004159719.1 | -
GLUTCOADH2: glutaryl-CoA dehydrogenase | FAD + glutaryl-CoA(5-) + H+ -> crotonoyl-CoA(4-) + CO2 + FADH2 | cytoplasm | 1.3.8.6 | - | -
MALDDH: malate decarboxylating oxidoreductase (decarboxylating) | D-Malate + NAD+ -> CO2 + NADH + Pyruvate | cytoplasm | 1.1.1.83 | ISC_RS0124250 and ISC_RS0124250 | -
PHPB2i: acetoacetyl-CoA reductase reversible | Acetoacetyl-CoA + H+ + NADPH -> (S)-3-hydroxybutanoyl-CoA(4-) + NADP+ | cytoplasm | - | WP_004180252.1 or ISC_RS0106630 or ISC_RS0106630 or WP_004180252.1 | -
3HBCOAE: (S)-3-Hydroxybutanoyl-coa[c] 3-epimerase | (S)-3-hydroxybutanoyl-CoA(4-) <-> (R)-3-hydroxybutanoyl-CoA(4-) | cytoplasm | 5.1.2.3 | ISC_RS0116940 or ISC_RS0120040 or ISC_RS0120040 or ISC_RS0116940 | -
SSALxr: succinate-semialdehyde dehydrogenase (NAD), reversible | H2O + NAD+ + Succinic semialdehyde <-> 2 H+ + NADH + Succinate | cytoplasm | 1.2.1.16, 1.2.1.24 | ISC_RS0100430 or ISC_RS0128170 or WP_004146794.1 | -
SSALyr: succinate-semialdehyde dehydrogenase (NADP), reversible | H2O + NADP+ + Succinic semialdehyde <-> 2 H+ + NADPH + Succinate | cytoplasm | 1.2.1.16 | ISC_RS0115485 | -